One subsystem of KBase model GCF_001442535.1, a genome-scale metabolic model of Lysobacter antibioticus: 7 reactions and 6 genes.
The model file names no subsystems; reactions are grouped by the subsystem or pathway that their identifiers have in BiGG, VMH, KEGG or MetaCyc, so a group may be only a fragment of its pathway.

1. 5-methyltetrahydrofolate:NADP+ oxidoreductase, EC 1.5.1.20
   NADP + 5-Methyltetrahydrofolate ⇌ NADPH + H+ + 5-10-Methylenetetrahydrofolate  (cytosol)
   Genes: GLA29479_RS20335

2. 5,10-methylenetetrahydrofolate:NADP+ oxidoreductase, EC 1.5.1.5
   NADP + 5-10-Methylenetetrahydrofolate ⇌ NADPH + 5-10-Methenyltetrahydrofolate  (cytosol)
   Genes: GLA29479_RS12280

3. 5,10-Methenyltetrahydrofolate 5-hydrolase(decyclizing), EC 3.5.4.9
   H2O + 5-10-Methenyltetrahydrofolate ⇌ H+ + 10-Formyltetrahydrofolate  (cytosol)
   Genes: GLA29479_RS12280

4. 5-methyltetrahydrofolate:NAD+ oxidoreductase, EC 1.5.1.20
   NAD + 5-Methyltetrahydrofolate ⇌ NADH + H+ + 5-10-Methylenetetrahydrofolate  (cytosol)
   Genes: GLA29479_RS20335

5. 5-Formyltetrahydrofolate cyclo-ligase (ADP-forming), EC 6.3.3.2
   ATP + 5-Formyltetrahydrofolate → ADP + Phosphate + 5-10-Methenyltetrahydrofolate  (cytosol)
   Genes: GLA29479_RS18620

6. 5,6,7,8-Tetrahydrofolate:NADP+ oxidoreductase, EC 1.5.1.3
   NADP + Tetrahydrofolate ⇌ NADPH + H+ + Dihydrofolate  (cytosol)
   Genes: GLA29479_RS07040 or (GLA29479_RS21965 and GLA29479_RS06985)

7. Dihydrofolate:NADP+ oxidoreductase, EC 1.5.1.3
   NADP + Dihydrofolate ⇌ NADPH + H+ + Folate  (cytosol)
   Genes: GLA29479_RS07040 or (GLA29479_RS21965 and GLA29479_RS06985)

Subsystem: One carbon pool by folate